Carbon metabolism - Oceanobacillus zhaokaii
KEGG pathway ocn01200
Organism: Oceanobacillus zhaokaii (Prokaryotes > Bacteria > Bacilli > Oceanobacillus)
Projected from a reference pathway through KEGG orthologs, so not all of it need apply to this organism.
Class: Pathway map

Carbon metabolism is the most basic aspect of life. This map presents an overall view of central carbon metabolism, where the number of carbons is shown for each compound denoted by a circle, excluding a cofactor (CoA, CoM, THF, or THMPT) that is replaced by an asterisk. The map contains carbon utilization pathways of glycolysis (map00010), pentose phosphate pathway (map00030), and citrate cycle (map00020), and six known carbon fixation pathways (map00710 and map00720) as well as some pathways of methane metabolism (map00680). The six carbon fixation pathways are: (1) reductive pentose phosphate cycle (Calvin cycle) in plants and cyanobacteria that perform oxygenic photosynthesis, (2) reductive citrate cycle in photosynthetic green sulfur bacteria and some chemolithoautotrophs, (3) 3-hydroxypropionate bi-cycle in photosynthetic green nonsulfur bacteria, two variants of 4-hydroxybutyrate pathways in Crenarchaeota called (4) hydroxypropionate-hydroxybutyrate cycle and (5) dicarboxylate-hydroxybutyrate cycle, and (6) reductive acetyl-CoA pathway in methanogenic bacteria.

Pentose phosphate pathway (Pentose phosphate cycle) (module M00004, complete in this genome):
(1) beta-D-Glucose 6-phosphate => D-Glucono-1,5-lactone 6-phosphate. beta-D-Glucose 6-phosphate + NADP+ <=> D-Glucono-1,5-lactone 6-phosphate + NADPH + H+ (R02736, EC 1.1.1.363, 1.1.1.49). Catalysed by glucose-6-phosphate 1-dehydrogenase: CUC15_01495, CUC15_17365. Alternatively: beta-D-Glucose 6-phosphate + NAD+ <=> D-Glucono-1,5-lactone 6-phosphate + NADH + H+ (R10907, EC 1.1.1.363). Catalysed by glucose-6-phosphate 1-dehydrogenase: CUC15_01495, CUC15_17365.
(2) D-Glucono-1,5-lactone 6-phosphate => 6-Phospho-D-gluconate. D-Glucono-1,5-lactone 6-phosphate + H2O <=> 6-Phospho-D-gluconate (R02035, EC 3.1.1.31). Catalysed by 6-phosphogluconolactonase: CUC15_15580.
(3) 6-Phospho-D-gluconate => D-Ribulose 5-phosphate. 6-Phospho-D-gluconate + NADP+ <=> D-Ribulose 5-phosphate + CO2 + NADPH + H+ (R01528, EC 1.1.1.44). Catalysed by 6-phosphogluconate dehydrogenase: CUC15_00865, gnd (CUC15_01505). Alternatively: 6-Phospho-D-gluconate + NAD+ <=> D-Ribulose 5-phosphate + CO2 + NADH + H+ (R10221, EC 1.1.1.343). Catalysed by 6-phosphogluconate dehydrogenase: CUC15_00865, gnd.
(4) D-Ribulose 5-phosphate <=> D-Xylulose 5-phosphate (R01529, EC 5.1.3.1). Catalysed by ribulose-phosphate 3-epimerase: CUC15_08945.
(5) From the product of step 3: D-Ribulose 5-phosphate <=> D-Ribose 5-phosphate. D-Ribose 5-phosphate <=> D-Ribulose 5-phosphate (R01056, EC 5.3.1.6). Catalysed by ribose 5-phosphate isomerase A: CUC15_01490, CUC15_14820; ribose 5-phosphate isomerase B: rpiB (CUC15_17565).
(6) D-Ribose 5-phosphate + D-Xylulose 5-phosphate <=> Sedoheptulose 7-phosphate + D-Glyceraldehyde 3-phosphate. Sedoheptulose 7-phosphate + D-Glyceraldehyde 3-phosphate <=> D-Ribose 5-phosphate + D-Xylulose 5-phosphate (R01641, EC 2.2.1.1). Catalysed by transketolase: tkt (CUC15_01500), tkt (CUC15_16985), tkt (CUC15_17005).
(7) Sedoheptulose 7-phosphate + D-Glyceraldehyde 3-phosphate <=> D-Erythrose 4-phosphate + D-Fructose 6-phosphate (R08575, EC 2.2.1.2). Catalysed by transaldolase: fsa (CUC15_01510), fsa (CUC15_17635).
(8) D-Erythrose 4-phosphate + D-Xylulose 5-phosphate <=> D-Fructose 6-phosphate + D-Glyceraldehyde 3-phosphate. D-Fructose 6-phosphate + D-Glyceraldehyde 3-phosphate <=> D-Erythrose 4-phosphate + D-Xylulose 5-phosphate (R01067, EC 2.2.1.1). Catalysed by transketolase: tkt.
(9) D-Fructose 6-phosphate <=> alpha-D-Glucose 6-phosphate. alpha-D-Glucose 6-phosphate <=> D-Fructose 6-phosphate (R13199, EC 5.3.1.9). Catalysed by glucose-6-phosphate isomerase: CUC15_01515, CUC15_13310.
(10) alpha-D-Glucose 6-phosphate <=> beta-D-Glucose 6-phosphate (R02739, EC 5.3.1.9). Catalysed by glucose-6-phosphate isomerase: CUC15_01515, CUC15_13310.

Glycolysis (Embden-Meyerhof pathway), glucose => pyruvate (module M00001, complete in this genome):
(1) alpha-D-Glucose => alpha-D-Glucose 6-phosphate. ATP + alpha-D-Glucose <=> ADP + alpha-D-Glucose 6-phosphate (R01786, EC 2.7.1.2). Catalysed by glucokinase: CUC15_11235, CUC15_16605.
(2) alpha-D-Glucose 6-phosphate <=> D-Fructose 6-phosphate. Reaction R13199 (CUC15_01515, CUC15_13310), as in step 9 of module M00004.
(3) D-Fructose 6-phosphate => D-Fructose 1,6-bisphosphate. ATP + D-Fructose 6-phosphate <=> ADP + D-Fructose 1,6-bisphosphate (R00756, EC 2.7.1.11). Catalysed by 6-phosphofructokinase 1: pfkA (CUC15_12385), pfkA (CUC15_16975).
(4) D-Fructose 1,6-bisphosphate <=> Glycerone phosphate + D-Glyceraldehyde 3-phosphate (R01068, EC 4.1.2.13). Catalysed by fructose-bisphosphate aldolase, class II: fba (CUC15_17640).
(5) Glycerone phosphate <=> D-Glyceraldehyde 3-phosphate. D-Glyceraldehyde 3-phosphate <=> Glycerone phosphate (R01015, EC 5.3.1.1). Catalysed by triosephosphate isomerase (TIM): CUC15_13870.
(6) D-Glyceraldehyde 3-phosphate <=> 3-Phospho-D-glyceroyl phosphate. D-Glyceraldehyde 3-phosphate + Orthophosphate + NAD+ <=> 3-Phospho-D-glyceroyl phosphate + NADH + H+ (R01061, EC 1.2.1.12, 1.2.1.59). Catalysed by glyceraldehyde 3-phosphate dehydrogenase (phosphorylating): gap (CUC15_13880); glyceraldehyde-3-phosphate dehydrogenase (NAD(P)+) (phosphorylating): CUC15_12325. Alternatively: D-Glyceraldehyde 3-phosphate + Orthophosphate + NADP+ <=> 3-Phospho-D-glyceroyl phosphate + NADPH + H+ (R01063, EC 1.2.1.59). Catalysed by glyceraldehyde-3-phosphate dehydrogenase (NAD(P)+) (phosphorylating): CUC15_12325.
(7) 3-Phospho-D-glyceroyl phosphate <=> 3-Phospho-D-glycerate. ATP + 3-Phospho-D-glycerate <=> ADP + 3-Phospho-D-glyceroyl phosphate (R01512, EC 2.7.2.3). Catalysed by phosphoglycerate kinase: pgk (CUC15_13875).
(8) 3-Phospho-D-glycerate <=> 2-Phospho-D-glycerate. 2-Phospho-D-glycerate <=> 3-Phospho-D-glycerate (R01518, EC 5.4.2.11, 5.4.2.12). Catalysed by 2,3-bisphosphoglycerate-dependent phosphoglycerate mutase: CUC15_07270, CUC15_10390; 2,3-bisphosphoglycerate-independent phosphoglycerate mutase: CUC15_13865.
(9) 2-Phospho-D-glycerate <=> Phosphoenolpyruvate. 2-Phospho-D-glycerate <=> Phosphoenolpyruvate + H2O (R00658, EC 4.2.1.11). Catalysed by enolase 1/2/3: CUC15_13860.
(10) Phosphoenolpyruvate => Pyruvate. ATP + Pyruvate <=> ADP + Phosphoenolpyruvate (R00200, EC 2.7.1.40). Catalysed by pyruvate kinase: pyk (CUC15_12380).

Citrate cycle (TCA cycle, Krebs cycle) (module M00009, complete in this genome):
(1) Acetyl-CoA + Oxaloacetate <=> Citrate. Citrate + CoA <=> Acetyl-CoA + H2O + Oxaloacetate (R00351, EC 2.3.3.1, 2.3.3.5). Catalysed by citrate synthase: CUC15_15405; 2-methylcitrate synthase: CUC15_12365.
(2) Citrate => Isocitrate. Citrate <=> cis-Aconitate + H2O (R01325, EC 4.2.1.3). Catalysed by aconitate hydratase A / 2-methylisocitrate dehydratase: acnA (CUC15_09775). Then: Isocitrate <=> cis-Aconitate + H2O (R01900, EC 4.2.1.3). Catalysed by aconitate hydratase A / 2-methylisocitrate dehydratase: acnA. Alternatively: Citrate <=> Isocitrate (R01324, EC 4.2.1.3). Catalysed by aconitate hydratase A / 2-methylisocitrate dehydratase: acnA.
(3) Isocitrate => 2-Oxoglutarate. Isocitrate + NADP+ <=> Oxalosuccinate + NADPH + H+ (R01899, EC 1.1.1.42). Catalysed by isocitrate dehydrogenase: CUC15_12360. Then: Oxalosuccinate <=> 2-Oxoglutarate + CO2 (R00268, EC 1.1.1.42). Catalysed by isocitrate dehydrogenase: CUC15_12360. Alternatively: Isocitrate + NADP+ <=> 2-Oxoglutarate + CO2 + NADPH + H+ (R00267, EC 1.1.1.42). Catalysed by isocitrate dehydrogenase: CUC15_12360.
(4) 2-Oxoglutarate + Enzyme N6-(lipoyl)lysine => [Dihydrolipoyllysine-residue succinyltransferase] S-succinyldihydrolipoyllysine. 2-Oxoglutarate + Thiamin diphosphate <=> 3-Carboxy-1-hydroxypropyl-ThPP + CO2 (R00621, EC 1.2.4.2). Catalysed by 2-oxoglutarate dehydrogenase E1 component: CUC15_06915. Then: 3-Carboxy-1-hydroxypropyl-ThPP + Enzyme N6-(lipoyl)lysine <=> [Dihydrolipoyllysine-residue succinyltransferase] S-succinyldihydrolipoyllysine + Thiamin diphosphate (R03316, EC 1.2.4.2). Catalysed by 2-oxoglutarate dehydrogenase E1 component: CUC15_06915. Alternatively: 2-Oxoglutarate + Enzyme N6-(lipoyl)lysine <=> [Dihydrolipoyllysine-residue succinyltransferase] S-succinyldihydrolipoyllysine + CO2 (R01700, EC 1.2.4.2). Catalysed by 2-oxoglutarate dehydrogenase E1 component: CUC15_06915.
(5) [Dihydrolipoyllysine-residue succinyltransferase] S-succinyldihydrolipoyllysine => Succinyl-CoA + Enzyme N6-(dihydrolipoyl)lysine. Succinyl-CoA + Enzyme N6-(dihydrolipoyl)lysine <=> CoA + [Dihydrolipoyllysine-residue succinyltransferase] S-succinyldihydrolipoyllysine (R02570, EC 2.3.1.61). Catalysed by 2-oxoglutarate dehydrogenase E2 component (dihydrolipoamide succinyltransferase): CUC15_06920.
(6) Enzyme N6-(dihydrolipoyl)lysine => Enzyme N6-(lipoyl)lysine. Enzyme N6-(dihydrolipoyl)lysine + NAD+ <=> Enzyme N6-(lipoyl)lysine + NADH + H+ (R07618, EC 1.8.1.4). Catalysed by dihydrolipoyl dehydrogenase: lpdA (CUC15_08495), lpdA (CUC15_10990).
(7) Succinyl-CoA <=> Succinate. ATP + Succinate + CoA <=> ADP + Orthophosphate + Succinyl-CoA (R00405, EC 6.2.1.5). Catalysed by succinyl-CoA synthetase alpha subunit: CUC15_09105; succinyl-CoA synthetase beta subunit: CUC15_09100.
(8) Succinate <=> Fumarate. Quinone + Succinate <=> Hydroquinone + Fumarate (R02164, EC 1.3.5.1). Catalysed by succinate dehydrogenase flavoprotein subunit: CUC15_12110; succinate dehydrogenase iron-sulfur subunit: CUC15_12105; succinate dehydrogenase cytochrome b subunit: CUC15_12115.
(9) Fumarate <=> (S)-Malate. (S)-Malate <=> Fumarate + H2O (R01082, EC 4.2.1.2). Catalysed by fumarate hydratase, class II: fumC (CUC15_07080).
(10) (S)-Malate => Oxaloacetate. (S)-Malate + NAD+ <=> Oxaloacetate + NADH + H+ (R00342, EC 1.1.1.37). Catalysed by malate dehydrogenase: mdh (CUC15_12355). Alternatively: (S)-Malate + Quinone <=> Oxaloacetate + Hydroquinone (R00361, EC 1.1.5.4). Catalysed by malate dehydrogenase (quinone): CUC15_19150.

Methylcitrate cycle (module M00982, complete in this genome):
(1) Oxaloacetate + Propanoyl-CoA <=> 2-Methylcitrate. 2-Methylcitrate + CoA <=> Propanoyl-CoA + Oxaloacetate + H2O (R00931, EC 2.3.3.5). Catalysed by 2-methylcitrate synthase: CUC15_12365.
(2) 2-Methylcitrate => 2-Methyl-trans-aconitate. Reaction R11263. No gene is listed for this step.
(3) 2-Methyl-trans-aconitate => (Z)-But-2-ene-1,2,3-tricarboxylate. Reaction R11264. No gene is listed for this step.
- Alternative to steps 2-3: 2-Methylcitrate => (Z)-But-2-ene-1,2,3-tricarboxylate. 2-Methylcitrate <=> (Z)-But-2-ene-1,2,3-tricarboxylate + H2O (R04424, EC 4.2.1.79). Catalysed by 2-methylcitrate dehydratase: prpD (CUC15_15400).
(4) (Z)-But-2-ene-1,2,3-tricarboxylate <=> (2S,3R)-3-Hydroxybutane-1,2,3-tricarboxylate. (2S,3R)-3-Hydroxybutane-1,2,3-tricarboxylate <=> (Z)-But-2-ene-1,2,3-tricarboxylate + H2O (R04425, EC 4.2.1.99). Catalysed by aconitate hydratase A / 2-methylisocitrate dehydratase: acnA.
(5) (2S,3R)-3-Hydroxybutane-1,2,3-tricarboxylate <=> Succinate. (2S,3R)-3-Hydroxybutane-1,2,3-tricarboxylate <=> Pyruvate + Succinate (R00409, EC 4.1.3.30). Catalysed by isocitrate/methylisocitrate lyase: CUC15_06460; methylisocitrate lyase: prpB (CUC15_15395).
(6) Succinate <=> Fumarate. Reaction R02164 (CUC15_12110, CUC15_12105, CUC15_12115), as in step 8 of module M00009.
(7) Fumarate <=> (S)-Malate. Reaction R01082 (fumC), as in step 9 of module M00009.
(8) (S)-Malate => Oxaloacetate. Reaction R00342 (mdh), as in step 10 of module M00009. Alternatively: Reaction R00361 (CUC15_19150), as in step 10 of module M00009.

Formaldehyde assimilation, ribulose monophosphate pathway (module M00345, complete in this genome):
(1) D-Ribulose 5-phosphate + Formaldehyde <=> D-arabino-Hex-3-ulose 6-phosphate (R05338, EC 4.1.2.43). Catalysed by 3-hexulose-6-phosphate synthase: hxlA (CUC15_15170).
(2) D-arabino-Hex-3-ulose 6-phosphate <=> D-Fructose 6-phosphate (R05339, EC 5.3.1.27). Catalysed by 6-phospho-3-hexuloisomerase: hxlB (CUC15_15175).
(3) D-Fructose 6-phosphate => D-Fructose 1,6-bisphosphate. Reaction R00756 (pfkA), as in step 3 of module M00001.
(4) D-Fructose 1,6-bisphosphate <=> D-Glyceraldehyde 3-phosphate. Reaction R01068 (fba), as in step 4 of module M00001.

Glyoxylate cycle (module M00012, complete in this genome):
(1) Acetyl-CoA + Oxaloacetate <=> Citrate. Reaction R00351 (CUC15_15405, CUC15_12365), as in step 1 of module M00009.
(2) Citrate => cis-Aconitate. Reaction R01325 (acnA), as in step 2 of module M00009.
(3) cis-Aconitate => Isocitrate. Reaction R01900 (acnA), as in step 2 of module M00009.
(4) Isocitrate => Glyoxylate. Isocitrate <=> Succinate + Glyoxylate (R00479, EC 4.1.3.1). Catalysed by isocitrate/methylisocitrate lyase: CUC15_06460.
(5) Acetyl-CoA + Glyoxylate <=> (S)-Malate. (S)-Malate + CoA <=> Acetyl-CoA + H2O + Glyoxylate (R00472, EC 2.3.3.9). Catalysed by malate synthase: CUC15_06455.
(6) (S)-Malate <=> Oxaloacetate. Reaction R00342 (mdh), as in step 10 of module M00009.

Glycine cleavage system (module M00621, complete in this genome):
(1) Glycine + Lipoylprotein <=> [Protein]-S8-aminomethyldihydrolipoyllysine + CO2 (R03425, EC 1.4.4.2). Catalysed by glycine cleavage system P protein (glycine dehydrogenase) subunit 1: CUC15_11160; glycine cleavage system P protein (glycine dehydrogenase) subunit 2: CUC15_11155.
(2) [Protein]-S8-aminomethyldihydrolipoyllysine + Tetrahydrofolate <=> Dihydrolipoylprotein + 5,10-Methylenetetrahydrofolate + Ammonia (R04125, EC 2.1.2.10). Catalysed by glycine cleavage system T protein (aminomethyltransferase): gcvT (CUC15_11165).
(3) Dihydrolipoylprotein => Lipoylprotein. Dihydrolipoylprotein + NAD+ <=> Lipoylprotein + NADH + H+ (R03815, EC 1.8.1.4). Catalysed by dihydrolipoyl dehydrogenase: lpdA.
(4) From the substrate of step 2: Glycine + Tetrahydrofolate => Ammonia + 5,10-Methylenetetrahydrofolate. Glycine + Tetrahydrofolate + NAD+ <=> 5,10-Methylenetetrahydrofolate + Ammonia + CO2 + NADH + H+ (R01221, EC 1.4.1.27). Catalysed by glycine cleavage system P protein (glycine dehydrogenase) subunit 1: CUC15_11160; glycine cleavage system P protein (glycine dehydrogenase) subunit 2: CUC15_11155; dihydrolipoyl dehydrogenase: lpdA; glycine cleavage system T protein (aminomethyltransferase): gcvT; glycine cleavage system H protein: gcvH (CUC15_13525).

Cysteine biosynthesis, serine => cysteine (module M00021, complete in this genome):
(1) L-Serine => O-Acetyl-L-serine. L-Serine + Acetyl-CoA <=> O-Acetyl-L-serine + CoA (R00586, EC 2.3.1.30). Catalysed by serine O-acetyltransferase: cysE (CUC15_00550), CUC15_16685.
(2) O-Acetyl-L-serine + Hydrogen sulfide => L-Cysteine. O-Acetyl-L-serine + Hydrogen sulfide <=> L-Cysteine + Acetate (R00897, EC 2.5.1.47). Catalysed by cysteine synthase: cysK (CUC15_00410), cysK (CUC15_09865).

Phosphate acetyltransferase-acetate kinase pathway, acetyl-CoA => acetate (module M00579, complete in this genome):
(1) Acetyl-CoA <=> Acetyl phosphate. Acetyl-CoA + Orthophosphate <=> CoA + Acetyl phosphate (R00230, EC 2.3.1.8). Catalysed by phosphate acetyltransferase: pta (CUC15_17730).
(2) Acetyl phosphate <=> Acetate. ATP + Acetate <=> ADP + Acetyl phosphate (R00315, EC 2.7.2.1). Catalysed by acetate kinase: CUC15_12570.

Reductive pentose phosphate cycle (Calvin cycle) (module M00165, partly present):
(1) CO2 + D-Ribulose 1,5-bisphosphate => 3-Phospho-D-glycerate. Reaction R00024. No gene is listed for this step.
(2) 3-Phospho-D-glycerate <=> 3-Phospho-D-glyceroyl phosphate. Reaction R01512 (pgk), as in step 7 of module M00001.
(3) 3-Phospho-D-glyceroyl phosphate <=> D-Glyceraldehyde 3-phosphate. Reaction R01061 (gap, CUC15_12325), as in step 6 of module M00001. Alternatively: Reaction R01063 (CUC15_12325), as in step 6 of module M00001.
(4) D-Glyceraldehyde 3-phosphate <=> Glycerone phosphate. Reaction R01015 (CUC15_13870), as in step 5 of module M00001.
(5) D-Glyceraldehyde 3-phosphate + Glycerone phosphate <=> D-Fructose 1,6-bisphosphate. Reaction R01068 (fba), as in step 4 of module M00001.
(6) D-Fructose 1,6-bisphosphate => D-Fructose 6-phosphate. D-Fructose 1,6-bisphosphate + H2O <=> D-Fructose 6-phosphate + Orthophosphate (R00762, EC 3.1.3.11). Catalysed by fructose-1,6-bisphosphatase II: glpX (CUC15_01590), glpX (CUC15_17625).
(7) D-Fructose 6-phosphate + D-Glyceraldehyde 3-phosphate <=> D-Erythrose 4-phosphate + D-Xylulose 5-phosphate. Reaction R01067 (tkt), as in step 8 of module M00004.
(8) D-Erythrose 4-phosphate + Glycerone phosphate => Sedoheptulose 1,7-bisphosphate. Sedoheptulose 1,7-bisphosphate <=> Glycerone phosphate + D-Erythrose 4-phosphate (R01829, EC 4.1.2.13). Catalysed by fructose-bisphosphate aldolase, class II: fba.
(9) From the product of step 7: D-Erythrose 4-phosphate + D-Fructose 6-phosphate <=> Sedoheptulose 7-phosphate + D-Glyceraldehyde 3-phosphate. Reaction R08575 (fsa), as in step 7 of module M00004.
(10) From the product of step 8: Sedoheptulose 1,7-bisphosphate => Sedoheptulose 7-phosphate. Reaction R01845. No gene is listed for this step.
(11) Sedoheptulose 7-phosphate + D-Glyceraldehyde 3-phosphate <=> D-Ribose 5-phosphate + D-Xylulose 5-phosphate. Reaction R01641 (tkt), as in step 6 of module M00004.
(12) D-Ribose 5-phosphate <=> D-Ribulose 5-phosphate. Reaction R01056 (CUC15_01490, CUC15_14820, rpiB), as in step 5 of module M00004.
(13) From the product of step 11: D-Xylulose 5-phosphate <=> D-Ribulose 5-phosphate. Reaction R01529 (CUC15_08945), as in step 4 of module M00004.
(14) D-Ribulose 5-phosphate => D-Ribulose 1,5-bisphosphate. Reaction R01523. No gene is listed for this step.

Serine biosynthesis, glycerate-3P => serine (module M00020, partly present):
(1) 3-Phospho-D-glycerate => 3-Phosphonooxypyruvate. 3-Phospho-D-glycerate + NAD+ <=> 3-Phosphonooxypyruvate + NADH + H+ (R01513, EC 1.1.1.95). Catalysed by D-3-phosphoglycerate dehydrogenase / 2-oxoglutarate reductase: CUC15_14905.
(2) 3-Phosphonooxypyruvate => O-Phospho-L-serine. Reaction R04173. No gene is listed for this step.
(3) O-Phospho-L-serine => L-Serine. O-Phospho-L-serine + H2O <=> L-Serine + Orthophosphate (R00582, EC 3.1.3.3). Catalysed by phosphoserine phosphatase: CUC15_14910.

C4-dicarboxylic acid cycle, phosphoenolpyruvate carboxykinase type (module M00170, partly present):
(1) Phosphoenolpyruvate => Oxaloacetate. Orthophosphate + Oxaloacetate <=> H2O + Phosphoenolpyruvate + CO2 (R00345, EC 4.1.1.31). Catalysed by phosphoenolpyruvate carboxylase: CUC15_16185.
(2) Oxaloacetate <=> L-Aspartate. Reaction R00355. No gene is listed for this step.
(3) L-Aspartate <=> Oxaloacetate. Reaction R00355. No gene is listed for this step.
(4) Oxaloacetate => Phosphoenolpyruvate. ATP + Oxaloacetate <=> ADP + Phosphoenolpyruvate + CO2 (R00341, EC 4.1.1.49). Catalysed by phosphoenolpyruvate carboxykinase (ATP): pckA (CUC15_13200).

Further reactions:
- Acetyl-CoA => Malonyl-CoA. ATP + Acetyl-CoA + HCO3- <=> ADP + Orthophosphate + Malonyl-CoA (R00742, EC 6.4.1.2). Catalysed by acetyl-CoA carboxylase, biotin carboxylase subunit: accC (CUC15_11065), CUC15_15985; acetyl-CoA carboxylase carboxyl transferase subunit alpha: CUC15_12390; acetyl-CoA carboxylase carboxyl transferase subunit beta: CUC15_12395; acetyl-CoA carboxylase biotin carboxyl carrier protein: CUC15_09840, accB (CUC15_11070), CUC15_15990.
- Crotonoyl-CoA <=> (S)-3-Hydroxybutanoyl-CoA. (S)-3-Hydroxybutanoyl-CoA <=> Crotonoyl-CoA + H2O (R03026, EC 4.2.1.150). Catalysed by short-chain-enoyl-CoA hydratase: CUC15_09845, CUC15_15350.
- (S)-3-Hydroxybutanoyl-CoA <=> Acetoacetyl-CoA. (S)-3-Hydroxybutanoyl-CoA + NAD+ <=> Acetoacetyl-CoA + NADH + H+ (R01975, EC 1.1.1.35). Catalysed by 3-hydroxyacyl-CoA dehydrogenase: CUC15_13545.
- Acetoacetyl-CoA <=> Acetyl-CoA. 2 Acetyl-CoA <=> CoA + Acetoacetyl-CoA (R00238, EC 2.3.1.9). Catalysed by acetyl-CoA C-acetyltransferase: CUC15_13735, CUC15_15275, CUC15_17685.
- (R)-3-Hydroxybutanoyl-CoA <=> Crotonoyl-CoA. (R)-3-Hydroxybutanoyl-CoA <=> Crotonoyl-CoA + H2O (R03027, EC 4.2.1.55). Catalysed by 3-hydroxybutyryl-CoA dehydratase: CUC15_04015.
- Pyruvate => Oxaloacetate. ATP + Pyruvate + HCO3- <=> ADP + Orthophosphate + Oxaloacetate (R00344, EC 6.4.1.1). Catalysed by pyruvate carboxylase: pyc (CUC15_08565).
- Hydrogen peroxide => Oxygen. 2 Hydrogen peroxide <=> Oxygen + 2 H2O (R00009, EC 1.11.1.6). Catalysed by catalase: CUC15_01960, CUC15_03210, CUC15_03590.
- Glycine => L-Serine. 5,10-Methylenetetrahydrofolate + Glycine + H2O <=> Tetrahydrofolate + L-Serine (R00945, EC 2.1.2.1). Catalysed by glycine hydroxymethyltransferase: CUC15_17555.
- (S)-Malate <=> Pyruvate. (S)-Malate + NAD+ <=> Pyruvate + CO2 + NADH + H+ (R00214, EC 1.1.1.38). Catalysed by malate dehydrogenase (oxaloacetate-decarboxylating): CUC15_12405.
- Acetate => Acetyl-CoA. ATP + Acetate + CoA <=> AMP + Diphosphate + Acetyl-CoA (R00235, EC 6.2.1.1). Catalysed by acetyl-CoA synthetase: CUC15_00105, CUC15_15015, CUC15_15600.
- Formate + Tetrahydrofolate => 10-Formyltetrahydrofolate. Tetrahydrofolate + Formate + ATP <=> ADP + Orthophosphate + 10-Formyltetrahydrofolate (R00943, EC 6.3.4.3). Catalysed by formate--tetrahydrofolate ligase: CUC15_06365.
- 10-Formyltetrahydrofolate => 5,10-Methenyltetrahydrofolate. 5,10-Methenyltetrahydrofolate + H2O <=> 10-Formyltetrahydrofolate + H+ (R01655, EC 3.5.4.9). Catalysed by methylenetetrahydrofolate dehydrogenase (NADP+) / methenyltetrahydrofolate cyclohydrolase: CUC15_11050.
- 5,10-Methenyltetrahydrofolate => 5,10-Methylenetetrahydrofolate. 5,10-Methylenetetrahydrofolate + NADP+ <=> 5,10-Methenyltetrahydrofolate + NADPH (R01220, EC 1.5.1.5). Catalysed by methylenetetrahydrofolate dehydrogenase (NADP+) / methenyltetrahydrofolate cyclohydrolase: CUC15_11050.
- Propanoyl-CoA => Propenoyl-CoA. Electron-transferring flavoprotein + Propanoyl-CoA <=> Reduced electron-transferring flavoprotein + Propenoyl-CoA (R04432, EC 1.3.8.1). Catalysed by butyryl-CoA dehydrogenase: CUC15_17670.
- 3-Oxopropanoate => Acetyl-CoA. 3-Oxopropanoate + CoA + NAD+ <=> Acetyl-CoA + CO2 + NADH + H+ (R00705, EC 1.2.1.18, 1.2.1.27). Catalysed by malonate-semialdehyde dehydrogenase (acetylating) / methylmalonate-semialdehyde dehydrogenase: mmsA (CUC15_16835), mmsA (CUC15_19190).
- 3-Oxopropanoate => Acetyl-CoA. 3-Oxopropanoate + CoA + NADP+ <=> Acetyl-CoA + CO2 + NADPH + H+ (R00706, EC 1.2.1.18). Catalysed by malonate-semialdehyde dehydrogenase (acetylating) / methylmalonate-semialdehyde dehydrogenase: mmsA.
- D-Ribose 5-phosphate <=> 5-Phospho-alpha-D-ribose 1-diphosphate. ATP + D-Ribose 5-phosphate <=> AMP + 5-Phospho-alpha-D-ribose 1-diphosphate (R01049, EC 2.7.6.1). Catalysed by ribose-phosphate pyrophosphokinase: CUC15_00295.
- Pyruvate => Acetyl-CoA. Pyruvate + CoA + NAD+ <=> Acetyl-CoA + CO2 + NADH + H+ (R00209, EC 1.2.1.104). Catalysed by pyruvate dehydrogenase E1 component subunit alpha: pdhA (CUC15_08480); pyruvate dehydrogenase E1 component subunit beta: CUC15_08485; dihydrolipoyl dehydrogenase: lpdA; pyruvate dehydrogenase E2 component (dihydrolipoyllysine-residue acetyltransferase): CUC15_08490.
- Butanoyl-CoA => Crotonoyl-CoA. Butanoyl-CoA + FAD <=> FADH2 + Crotonoyl-CoA (R01175, EC 1.3.8.1). Catalysed by butyryl-CoA dehydrogenase: CUC15_17670.
- (S)-3-Hydroxybutanoyl-CoA <=> Acetoacetyl-CoA. (S)-3-Hydroxybutanoyl-CoA + NADP+ <=> Acetoacetyl-CoA + NADPH + H+ (R01976, EC 1.1.1.157). Catalysed by 3-hydroxybutyryl-CoA dehydrogenase: CUC15_15865, CUC15_17680.
- 2-Oxoglutarate => Succinyl-CoA. 2-Oxoglutarate + CoA + NAD+ <=> Succinyl-CoA + CO2 + NADH + H+ (R08549, EC 1.2.1.105). Catalysed by 2-oxoglutarate dehydrogenase E1 component: CUC15_06915; dihydrolipoyl dehydrogenase: lpdA; 2-oxoglutarate dehydrogenase E2 component (dihydrolipoamide succinyltransferase): CUC15_06920.
- alpha-D-Glucose 6-phosphate <=> beta-D-Fructose 6-phosphate (R02740, EC 5.3.1.9). Catalysed by glucose-6-phosphate isomerase: CUC15_01515, CUC15_13310.
- L-Serine => Ammonia + Pyruvate. L-Serine <=> Pyruvate + Ammonia (R00220, EC 4.3.1.17, 4.3.1.19). Catalysed by L-serine dehydratase: sdaAB (CUC15_08975), sdaAA (CUC15_08980); threonine dehydratase: ilvA (CUC15_14855).
- D-Gluconic acid => 6-Phospho-D-gluconate. ATP + D-Gluconic acid <=> ADP + 6-Phospho-D-gluconate (R01737, EC 2.7.1.12). Catalysed by gluconokinase: CUC15_00915.
- Formaldehyde => Formate. Formaldehyde + NAD+ + H2O <=> Formate + NADH + H+ (R00604, EC 1.2.1.46). Catalysed by glutathione-independent formaldehyde dehydrogenase: fdhA (CUC15_03745).
- Formaldehyde => Formate. S-(Hydroxymethyl)glutathione + NAD+ <=> S-Formylglutathione + NADH + H+ (R06983, EC 1.1.1.284). Catalysed by S-(hydroxymethyl)glutathione dehydrogenase / alcohol dehydrogenase: CUC15_03610, CUC15_07745, CUC15_13285.

Modules complete in this genome:
- Cysteine biosynthesis, serine => cysteine (M00021)
- Formaldehyde assimilation, ribulose monophosphate pathway (M00345)
- Citrate cycle, first carbon oxidation, oxaloacetate => 2-oxoglutarate (M00010)
- Citrate cycle, second carbon oxidation, 2-oxoglutarate => oxaloacetate (M00011)
- Glyoxylate cycle (M00012)
- Glycolysis, core module involving three-carbon compounds (M00002)
- Pentose phosphate pathway (Pentose phosphate cycle) (M00004)
- PRPP biosynthesis, ribose-5P => PRPP (M00005)
- Pentose phosphate pathway, oxidative phase, glucose-6P => ribulose-5P (M00006)
- Glycolysis (Embden-Meyerhof pathway), glucose => pyruvate (M00001)
- Pentose phosphate pathway, non-oxidative phase, fructose-6P => ribose-5P (M00007)
- Citrate cycle (TCA cycle, Krebs cycle) (M00009)
- Glycine cleavage system (M00621)
- Phosphate acetyltransferase-acetate kinase pathway, acetyl-CoA => acetate (M00579)
- Pentose phosphate pathway, archaea, fructose-6P => ribose-5P (M00580)
- CAM (Crassulacean acid metabolism), dark (M00168)
- Pyruvate oxidation, pyruvate => acetyl-CoA (M00307)
- Methylcitrate cycle (M00982)
